Integrated stress response (ISR) signaling pathway - Lactiplantibacillus plantarum ST-III
KEGG pathway lps04156
Organism: Lactiplantibacillus plantarum ST-III (Prokaryotes > Bacteria > Bacilli > Lactiplantibacillus)
Derived from the reference map by orthology, which does not show that the pathway is active here.
Class: Cellular Processes > Cell growth and death

Genes
LPST_Ct0040: tRNA-Met [K14230]
LPST_Ct0047: tRNA-Met [K14230]
LPST_Ct0049: tRNA-Met [K14230]
LPST_Ct0050: tRNA-Met [K14230]
dnaK (LPST_C1617): molecular chaperone DnaK [K04043]
groEL (LPST_C0557): chaperonin GroEL [K04077; EC 5.6.1.7]
